iYALi4_balanced (jdtibochab/sensitivityAnalysis): Transport, Golgi
Organism: Yarrowia lipolytica CLIB122
5 reactions.

1. complex sphingolipid transport (1701)
   complex sphingolipid [Golgi apparatus] <=> complex sphingolipid [cytosol]

2. GDP transport (1801)
   GDP [Golgi apparatus] <=> GDP [cytosol]

3. GDP-alpha-D-mannose transport (1803)
   GDP-D-mannose [cytosol] <=> GDP-D-mannose [Golgi apparatus]

4. H+ diffusion (1826)
   H+ [cytosol] <=> H+ [Golgi apparatus]

5. water diffusion (2095)
   H2O [cytosol] <=> H2O [Golgi apparatus]